O-GLYCAN SYNTHESIS in an organism or community that the file does not name
Subsystem of Reduced_model_CF_ZeLa_P2_Bio147 (LewisLabUCSD/iCHO3K), a genome-scale metabolic model of an organism or community that the file does not name. It holds 9 reactions and 28 genes.

1. Core 2 acetylglucosaminyltransferase, Golgi apparatus (CORE2GTg), EC 2.4.1.102
   udp-n-acetyl-d-glucosamine + t antigen (core 1) -> H+ + udp c9h11n2o12p2 + core2 g  (Golgi apparatus)
   Genes: Gcnt1 or Gcnt3 or Gcnt4

2. Core 3 beta-GlcNAc-transferase, Golgi apparatus (CORE3GTg), EC 2.4.1.147
   udp-n-acetyl-d-glucosamine + tn antigen g -> H+ + udp c9h11n2o12p2 + core3 g  (Golgi apparatus)
   Genes: B3gnt6

3. Core 4 beta6-GalNAc-transferase, Golgi apparatus (CORE4GTg), EC 2.4.1.148
   udp-n-acetyl-d-glucosamine + core3 g -> H+ + udp c9h11n2o12p2 + core4 g  (Golgi apparatus)
   Genes: Gcnt3

4. Core 6 beta-GlcNAc-transferase A, Golgi apparatus (CORE6GTg)
   udp-n-acetyl-d-glucosamine + tn antigen g -> H+ + udp c9h11n2o12p2 + core6 g  (Golgi apparatus)
   Genes: Gcnt1

5. N-acetylgalactosamine 4-beta-galactosyltransferase, Golgi apparatus (N4Tg)
   udpgalactose + core6 g -> H+ + udp c9h11n2o12p2 + f1alpha  (Golgi apparatus)
   Genes: B4galt5

6. GalNAc transferase, Golgi apparatus (GALNTg)
   udp-n-acetyl-d-galactosamine + protein-linked serine or threonine residue (o-glycosylation site) -> H+ + udp c9h11n2o12p2 + tn antigen g  (Golgi apparatus)
   Genes: Galnt6 or Galnt1 or Galnt2 or Galnt13 or Galnt8 or Galnt7 or Galnt15 or Galnt3 or Galnt9 or Galnt10 or Galnt5 or Galnt11 or Galnt12 or LOC100765247 or Galnt14 or Galnt18 or Galnt16 or Galnt17 or Galntl6

7. N-acetylgalactosamine 3-beta-galactosyltransferase, Golgi apparatus (N3Tg), EC 2.4.1.122
   udpgalactose + tn antigen g -> H+ + udp c9h11n2o12p2 + t antigen (core 1)  (Golgi apparatus)
   Genes: C1galt1

8. GlcNAc transferase, Golgi apparatus (GLCNCTg)
   udp-n-acetyl-d-glucosamine + protein-linked serine or threonine residue (o-glycosylation site) -> H+ + udp c9h11n2o12p2 + bigg id not found in bigg  (Golgi apparatus)
   Genes: Eogt or Ogt

9. O-GlcNAcase (OGLNA)
   h2o + bigg id not found in bigg -> protein-linked serine or threonine residue (o-glycosylation site) + n-acetyl-d-glucosamine  (Golgi apparatus)
   Genes: Oga

Genes: Gcnt1, Gcnt3, Gcnt4, B3gnt6, Galnt6, Galnt1, Galnt2, Galnt13, Galnt8, Galnt7, Galnt15, Galnt3, Galnt9, Galnt10, Galnt5, Galnt11, Galnt12, LOC100765247, Galnt14, Galnt18, Galnt16, Galnt17, Galntl6, C1galt1, B4galt5, Eogt, Ogt, Oga